One subsystem of ModelinRefCondition_ump (SystemsBioinformatics/cbmpy), a genome-scale metabolic model of an organism or community that the file does not name: 30 reactions.
The model file names no subsystems; reactions are grouped by the subsystem or pathway that their identifiers have in BiGG, VMH, KEGG or MetaCyc, so a group may be only a fragment of its pathway.

- 2 H+ + O2 + Octadecanoyl-ACP (n-C18_0ACP) + 2 Reduced ferredoxin => 2 H2O + cis-octadec-9-enoyl-[acyl-carrier protein] (n-C18_1) + 2 Oxidized ferredoxin in the cytosol. stearoyl-CoA desaturase (delta-9 desaturase), no gene assigned.
- cis-octadec-9-enoyl-[acyl-carrier protein] (n-C18_1) + Glycerol 3-phosphate => acyl carrier protein + 1-octadec-9-enoyl-sn-glycerol 3-phosphate in the cytosol. glycerol-3-phosphate acyltransferase (C18_1), no gene assigned.
- 1-octadec-9-enoyl-sn-glycerol 3-phosphate + cis-octadec-9-enoyl-[acyl-carrier protein] (n-C18_1) => acyl carrier protein + 1,2-dioctadec-9-enoyl-sn-glycerol 3-phosphate in the cytosol. 1-octadec-enoyl-sn-glycerol 3-phosphate O-acyltransferase (n-C18_1), no gene assigned.
- H+ + 1,2-dioctadec-9-enoyl-sn-glycerol 3-phosphate + CTP => Diphosphate + CDP-1,2-dioctadec-9-enoylglycerol in the cytosol. CDP-diacylglycerol synthetase (n-C18_1), no gene assigned.
- CDP-1,2-dioctadec-9-enoylglycerol + Glycerol 3-phosphate => H+ + CMP + Phosphatidylglycerophosphate (dioctadec-9-enoyl, n-C18_1) in the cytosol. Phosphatidylglycerol synthase (n-C18_1), no gene assigned.
- H2O + Phosphatidylglycerophosphate (dioctadec-9-enoyl, n-C18_1) => Phosphate + Phosphatidylglycerol (dioctadec-9-enoyl, n-C18_1) in the cytosol. phosphatidylglycerol phosphate phosphatase (n-C18_1), no gene assigned.
- 2 H+ + O2 + cis-octadec-9-enoyl-[acyl-carrier protein] (n-C18_1) + 2 Reduced ferredoxin => 2 H2O + linoleoyl-ACP (n-C18_2ACP) + 2 Oxidized ferredoxin in the cytosol. stearoyl-CoA desaturase (delta-12 desaturase), no gene assigned.
- 2 H+ + O2 + linoleoyl-ACP (n-C18_2ACP) + 2 Reduced ferredoxin => 2 H2O + G-linolenoilACP + 2 Oxidized ferredoxin in the cytosol. stearoyl-CoA desaturase (delta-6 desaturase), no gene assigned.
- 1-octadec-6-9-12trienoyl-sn-glycerol 3-phosphate + G-linolenoilACP => acyl carrier protein + 1,2-dioctadec-6-9-12-trienoyl-sn-glycerol 3-phosphate in the cytosol. 1-octadec-enoyl-sn-glycerol 3-phosphate O-acyltransferase (n-C18_3), no gene assigned.
- H+ + 1,2-dioctadec-6-9-12-trienoyl-sn-glycerol 3-phosphate + CTP => Diphosphate + CDP-1,2-dioctadec-6-9-12-trienoylglycerol in the cytosol. CDP-diacylglycerol synthetase (n-C18_3), no gene assigned.
- CDP-1,2-dioctadec-6-9-12-trienoylglycerol + Glycerol 3-phosphate => H+ + CMP + Phosphatidylglycerophosphate (dioctadec-6-9-12-trienoyl, n-C18_3) in the cytosol. Phosphatidylglycerol synthase (n-C18_3), no gene assigned.
- H2O + Phosphatidylglycerophosphate (dioctadec-6-9-12-trienoyl, n-C18_3) => Phosphate + Phosphatidylglycerol (dioctadec-6-9-12-trienoyl, n-C18_3) in the cytosol. phosphatidylglycerol phosphate phosphatase (n-C18_3), no gene assigned.
- G-linolenoilACP + Glycerol 3-phosphate => acyl carrier protein + 1-octadec-6-9-12trienoyl-sn-glycerol 3-phosphate in the cytosol. glycerol-3-phosphate acyltransferase (C18_4), no gene assigned.
- 1-octadec-9-12-dienoyl-sn-glycerol 3-phosphate + linoleoyl-ACP (n-C18_2ACP) => acyl carrier protein + 1,2-dioctadec-9-12-dienoyl-sn-glycerol 3-phosphate in the cytosol. 1-octadec-enoyl-sn-glycerol 3-phosphate O-acyltransferase (n-C18_2), no gene assigned.
- H+ + 1,2-dioctadec-9-12-dienoyl-sn-glycerol 3-phosphate + CTP => Diphosphate + CDP-1,2-dioctadec-9-12-dienoylglycerol in the cytosol. CDP-diacylglycerol synthetase (n-C18_2), no gene assigned.
- CDP-1,2-dioctadec-9-12-dienoylglycerol + Glycerol 3-phosphate => H+ + CMP + Phosphatidylglycerophosphate (dioctadec-9-12-dienoyl, n-C18_2) in the cytosol. Phosphatidylglycerol synthase (n-C18_2), no gene assigned.
- H2O + Phosphatidylglycerophosphate (dioctadec-9-12-dienoyl, n-C18_2) => Phosphate + Phosphatidylglycerol (dioctadec-9-12-dienoyl, n-C18_2) in the cytosol. phosphatidylglycerol phosphate phosphatase (n-C18_2), no gene assigned.
- 2 H+ + O2 + linoleoyl-ACP (n-C18_2ACP) + 2 Reduced ferredoxin => 2 H2O + 2 Oxidized ferredoxin + A-lineloyl-ACP (n-C18_3ACP) in the cytosol. stearoyl-CoA desaturase (delta-15 desaturase), no gene assigned.
- A-lineloyl-ACP (n-C18_3ACP) + Glycerol 3-phosphate => acyl carrier protein + 1-octadec-9-12-15-trienoyl-sn-glycerol 3-phosphate in the cytosol. glycerol-3-phosphate acyltransferase (C18_3), no gene assigned.
- A-lineloyl-ACP (n-C18_3ACP) + 1-octadec-9-12-15-trienoyl-sn-glycerol 3-phosphate => acyl carrier protein + 1,2-dioctadec-9-12-15-trienoyl-sn-glycerol 3-phosphate in the cytosol. 1-octadec-enoyl-sn-glycerol 3-phosphate O-acyltransferase (n-C18_3), no gene assigned.
- H+ + 1,2-dioctadec-9-12-15-trienoyl-sn-glycerol 3-phosphate + CTP => Diphosphate + CDP-1,2-dioctadec-9-12-15-trienoylglycerol in the cytosol. CDP-diacylglycerol synthetase (n-C18_3), no gene assigned.
- CDP-1,2-dioctadec-9-12-15-trienoylglycerol + Glycerol 3-phosphate => H+ + CMP + Phosphatidylglycerophosphate (dioctadec-9-12-15-trienoyl, n-C18_3) in the cytosol. Phosphatidylglycerol synthase (n-C18_3), no gene assigned.
- H2O + Phosphatidylglycerophosphate (dioctadec-9-12-15-trienoyl, n-C18_3) => Phosphate + Phosphatidylglycerol (dioctadec-9-12-15-trienoyl, n-C18_3) in the cytosol. phosphatidylglycerol phosphate phosphatase (n-C18_3), no gene assigned.
- 2 H+ + O2 + 2 Reduced ferredoxin + A-lineloyl-ACP (n-C18_3ACP) => 2 H2O + OctadecatetraenoilACP + 2 Oxidized ferredoxin in the cytosol. stearoyl-CoA desaturase (delta-6 desaturase), no gene assigned.
- OctadecatetraenoilACP + Glycerol 3-phosphate => acyl carrier protein + 1-octadec-6-9-12-15-tetraenoyl-sn-glycerol 3-phosphate in the cytosol. glycerol-3-phosphate acyltransferase (C18_3), no gene assigned.
- 1-octadec-6-9-12-15-tetraenoyl-sn-glycerol 3-phosphate + OctadecatetraenoilACP => acyl carrier protein + 1,2-dioctadec-6-9-12-15-tetraenoyl-sn-glycerol 3-phosphate in the cytosol. 1-octadec-enoyl-sn-glycerol 3-phosphate O-acyltransferase (n-C18_4), no gene assigned.
- H+ + 1,2-dioctadec-6-9-12-15-tetraenoyl-sn-glycerol 3-phosphate + CTP => Diphosphate + CDP-1,2-dioctadec-6-9-12-15-tetraenoylglycerol in the cytosol. CDP-diacylglycerol synthetase (n-C18_4), no gene assigned.
- CDP-1,2-dioctadec-6-9-12-15-tetraenoylglycerol + Glycerol 3-phosphate => H+ + CMP + Phosphatidylglycerophosphate (dioctadec-6-9-12-15-tetraenoyl, n-C18_4) in the cytosol. Phosphatidylglycerol synthase (n-C18_4), no gene assigned.
- H2O + Phosphatidylglycerophosphate (dioctadec-6-9-12-15-tetraenoyl, n-C18_4) => Phosphate + Phosphatidylglycerol (dioctadec-6-9-12-15-tetraenoyl, n-C18_4) in the cytosol. phosphatidylglycerol phosphate phosphatase (n-C18_4), no gene assigned.
- linoleoyl-ACP (n-C18_2ACP) + Glycerol 3-phosphate => acyl carrier protein + 1-octadec-9-12-dienoyl-sn-glycerol 3-phosphate in the cytosol. glycerol-3-phosphate acyltransferase (C18_2), no gene assigned.

Subsystem: Fatty acid biosynthesis